One subsystem of Clostridium acetobutylicum ATCC 824 (ModelSEED/ProjectNotebooks), a genome-scale metabolic model of Clostridium acetobutylicum ATCC 824: 3 reactions and 4 genes.
The model file names no subsystems; reactions are grouped by the subsystem or pathway that their identifiers have in BiGG, VMH, KEGG or MetaCyc, so a group may be only a fragment of its pathway.

reaction | equation | compartment | EC | gene rule | PMID
membrane alanyl aminopeptidase | H2O + Cys-Gly <-> L-Cysteine + Glycine | cytosol | 3.4.11.1, 3.4.11.2, 3.4.11.23 | peg_2243 or peg_3884 | -
gamma-L-Glutamyl-L-cysteine:glycine ligase (ADP-forming) | gamma-Glutamylcysteine + Glycine + ATP -> Phosphate + H+ + ADP + GSH | cytosol | 6.3.2.3 | peg_1696 | -
L-Glutamate:L-cysteine gamma-ligase (ADP-forming) | L-Cysteine + L-Glutamate + ATP -> gamma-Glutamylcysteine + Phosphate + H+ + ADP | cytosol | 6.3.2.2 | peg_1695 | -

Subsystem: Glutathione metabolism